Vancomycin resistance - Yersinia pestis El Dorado
KEGG pathway ypl01502
Organism: Yersinia pestis El Dorado (Prokaryotes > Bacteria > Enterobacteria > Yersinia)
Genes are placed on KEGG's reference pathway by orthology. The organism may not use every step.
Class: Human Diseases > Drug resistance: antimicrobial

Genes
* CH46_360: D-alanine--D-alanine ligase family protein [K01921; EC 6.3.2.4]
* alr (CH46_594): alanine racemase [K01775; EC 5.1.1.1]
* murF (CH46_366): UDP-N-acetylmuramoyl-tripeptide--D-alanyl-D-alanine ligase family protein [K01929; EC 6.3.2.10]
* mraY (CH46_365): phospho-N-acetylmuramoyl-pentapeptide-transferase [K01000; EC 2.7.8.13]
* murG (CH46_362): undecaprenyldiphospho-muramoylpentapeptide beta-N-acetylglucosaminyltransferase [K02563; EC 2.4.1.227]
